blankName (saracardoso/Metabolic_Models): genome-scale metabolic model of Homo sapiens
File 31_scrEXT001_Proliferative CD4 Tcells.xml.gz in the GitHub repository saracardoso/Metabolic_Models.

The model has 11894 reactions, 7131 metabolites and 3052 genes. Metabolites by compartment: cytosol 2708, extracellular 1599, mitochondria 817, endoplasmic reticulum 783, peroxisome 422, lysosome 395, Golgi apparatus 286, nucleus 120, inner mitochondria 1.

Subsystems (reactions, genes):
- Transport reactions: 4034, 586
- Exchange/demand reactions: 1497, 0
- Drug metabolism: 572, 55
- Fatty acid oxidation: 455, 65
- Peptide metabolism: 242, 0
- Bile acid biosynthesis: 230, 97
- Formation and hydrolysis of cholesterol esters: 173, 4
- Leukotriene metabolism: 169, 205
- Carnitine shuttle (endoplasmic reticular): 131, 7
- Xenobiotics metabolism: 122, 98
- Sphingolipid metabolism: 120, 134
- Nucleotide metabolism: 118, 159
- Arachidonic acid metabolism: 118, 107
- Carnitine shuttle (mitochondrial): 112, 8
- Phenylalanine, tyrosine and tryptophan biosynthesis: 106, 109
- Purine metabolism: 104, 138
- Glycerophospholipid metabolism: 94, 109
- Inositol phosphate metabolism: 87, 108
- N-glycan metabolism: 84, 69
- Keratan sulfate degradation: 76, 13
- Omega-3 fatty acid metabolism: 75, 53
- Glycerolipid metabolism: 74, 66
- Pyrimidine metabolism: 73, 75
- Steroid metabolism: 73, 92
- Fatty acid activation (cytosolic): 67, 17
- Arginine and proline metabolism: 65, 53
- Glycine, serine and threonine metabolism: 63, 50
- Retinol metabolism: 63, 99
- Fatty acid biosynthesis: 62, 22
- Acyl-CoA hydrolysis: 62, 8
- Estrogen metabolism: 62, 71
- Folate metabolism: 62, 18
- Prostaglandin biosynthesis: 61, 39
- Beta oxidation of even-chain fatty acids (mitochondrial): 59, 13
- Keratan sulfate biosynthesis: 59, 22
- Cholesterol metabolism: 57, 31
- Carnitine shuttle (cytosolic): 56, 3
- Fatty acid activation (endoplasmic reticular): 55, 11
- Tyrosine metabolism: 53, 40
- Miscellaneous: 53, 68
- Valine, leucine, and isoleucine metabolism: 52, 48
- Beta oxidation of even-chain fatty acids (peroxisomal): 50, 9
- Blood group biosynthesis: 49, 16
- Tricarboxylic acid cycle and glyoxylate/dicarboxylate metabolism: 47, 53
- Chondroitin / heparan sulfate biosynthesis: 45, 44
- Vitamin E metabolism: 45, 55
- Chondroitin sulfate degradation: 44, 17
- Glycolysis / Gluconeogenesis: 40, 81
- Cysteine and methionine metabolism: 40, 39
- Glycosphingolipid biosynthesis-lacto and neolacto series: 40, 25
- Omega-6 fatty acid metabolism: 39, 38
- Starch and sucrose metabolism: 38, 31
- Beta oxidation of unsaturated fatty acids (n-9) (peroxisomal): 38, 9
- Beta oxidation of odd-chain fatty acids (mitochondrial): 38, 12
- Alanine, aspartate and glutamate metabolism: 37, 37
- Lysine metabolism: 37, 46
- Protein degradation: 35, 21
- Pyruvate metabolism: 33, 47
- Bile acid recycling: 33, 16
- Amino sugar and nucleotide sugar metabolism: 32, 31
- Fatty acid biosynthesis (unsaturated): 32, 15
- Glycosphingolipid biosynthesis-ganglio series: 32, 24
- Nicotinate and nicotinamide metabolism: 32, 48
- Fatty acid biosynthesis (even-chain): 30, 6
- Eicosanoid metabolism: 30, 32
- Heparan sulfate degradation: 30, 13
- Pentose phosphate pathway: 29, 29
- Fatty acid biosynthesis (odd-chain): 29, 1
- Linoleate metabolism: 29, 61
- Androgen metabolism: 29, 23
- Glycosylphosphatidylinositol (GPI)-anchor biosynthesis: 29, 25
- Vitamin D metabolism: 28, 10
- Cholesterol biosynthesis 1 (Bloch pathway): 27, 21
- Biopterin metabolism: 27, 12
- Pool reactions: 25, 19
- Protein assembly: 24, 13
- Beta oxidation of poly-unsaturated fatty acids (mitochondrial): 22, 11
- Galactose metabolism: 21, 29
- Propanoate metabolism: 21, 45
- Acylglycerides metabolism: 21, 39
- Beta oxidation of phytanic acid (peroxisomal): 21, 24
- Beta oxidation of unsaturated fatty acids (n-9) (mitochondrial): 21, 14
- Glycosphingolipid metabolism: 21, 78
- Isolated: 21, 474
- Aminoacyl-tRNA biosynthesis: 20, 20
- Fatty acid elongation (even-chain): 20, 15
- O-glycan metabolism: 19, 33
- Beta oxidation of di-unsaturated fatty acids (n-6) (peroxisomal): 19, 11
- Beta oxidation of di-unsaturated fatty acids (n-6) (mitochondrial): 19, 16
- Pantothenate and CoA biosynthesis: 19, 15
- Porphyrin metabolism: 18, 18
- Fructose and mannose metabolism: 17, 27
- Glutathione metabolism: 17, 33
- Beta oxidation of unsaturated fatty acids (n-7) (mitochondrial): 17, 14
- Cholesterol biosynthesis 3 (Kandustch-Russell pathway): 16, 9
- Pentose and glucuronate interconversions: 15, 13
- Histidine metabolism: 15, 45
- Tryptophan metabolism: 14, 19
- Biotin metabolism: 14, 4
- Beta-alanine metabolism: 13, 19
- Beta oxidation of branched-chain fatty acids (mitochondrial): 13, 10
- Serotonin and melatonin biosynthesis: 13, 29
- Metabolism of other amino acids: 12, 9
- Fatty acid elongation (odd-chain): 12, 15
- Fatty acid desaturation (even-chain): 12, 6
- Dietary fiber binding: 12, 0
- Glucocorticoid biosynthesis: 11, 8
- Ascorbate and aldarate metabolism: 11, 8
- Vitamin B6 metabolism: 11, 8
- Oxidative phosphorylation: 10, 100
- ROS detoxification: 10, 4
- Terpenoid backbone biosynthesis: 10, 8
- Glycosphingolipid biosynthesis-globo series: 10, 13
- Ubiquinone synthesis: 10, 3
- Artificial reactions: 9, 0
- Protein modification: 8, 205
- Sulfur metabolism: 8, 7
- C5-branched dibasic acid metabolism: 8, 3
- Carnitine shuttle (peroxisomal): 8, 7
- Beta oxidation of unsaturated fatty acids (n-7) (peroxisomal): 8, 9
- Ether lipid metabolism: 8, 40
- Phosphatidylinositol phosphate metabolism: 8, 9
- Butanoate metabolism: 7, 18
- Riboflavin metabolism: 6, 13
- Thiamine metabolism: 6, 3
- Vitamin A metabolism: 6, 7
- Phenylalanine metabolism: 6, 3
- Cholesterol biosynthesis 2: 4, 3
- Heme synthesis: 4, 2
- Vitamin B12 metabolism: 3, 2
- Heme degradation: 3, 3
- CoA synthesis: 3, 1
- Fatty acid desaturation (odd-chain): 2, 2
- Urea cycle: 2, 1
- Hippurate metabolism: 2, 0
- Lipoic acid metabolism: 1, 1
- Beta oxidation of odd-chain fatty acids (peroxisomal): 1, 0
- Vitamin C metabolism: 1, 0
- Vitamin B2 metabolism: 1, 1
- CoA catabolism: 1, 0

Biomass reaction Protein pool for biomass reaction: 0.0721 glycyl-tRNA(gly) + 0.0801 L-alanyl-tRNA(ala) + 0.0512 L-arginyl-tRNA(arg) + 0.0375 L-asparaginyl-tRNA(asn) + 0.0556 L-aspartyl-tRNA(asp) + 0.0183 L-cysteinyl-tRNA(cys) + 0.0428 L-glutaminyl-tRNA(gln) + 0.0783 L-glutamyl-tRNA(glu) + 0.0228 L-histidyl-tRNA(his) + 0.0442 L-isoleucyl-tRNA(ile) + 0.0911 L-leucyl-tRNA(leu) + 0.0719 L-lysyl-tRNA(lys) + 0.0222 L-methionyl-tRNA(met) + 0.0368 L-phenylalanyl-tRNA(phe) + 0.051 L-prolyl-tRNA(pro) + 0.0661 L-seryl-tRNA(ser) + 0.0535 L-threonyl-tRNA(thr) + 0.0098 L-tryptophanyl-tRNA(trp) + 0.0281 L-tyrosyl-tRNA(tyr) + 0.0667 L-valyl-tRNA(val) => 0.0801 tRNA(ala) + 0.0512 tRNA(arg) + 0.0375 tRNA(asn) + 0.0556 tRNA(asp) + 0.0183 tRNA(cys) + 0.0428 tRNA(gln) + 0.0783 tRNA(glu) + 0.0721 tRNA(gly) + 0.0228 tRNA(his) + 0.0442 tRNA(ile) + 0.0911 tRNA(leu) + 0.0719 tRNA(lys) + 0.0222 tRNA(met) + 0.0368 tRNA(phe) + 0.051 tRNA(pro) + 0.0661 tRNA(ser) + 0.0535 tRNA(thr) + 0.0098 tRNA(trp) + 0.0281 tRNA(tyr) + 0.0667 tRNA(val) + protein pool biomass

Biomass reaction Lipid pool for biomass reaction: 0.1155 cholesterol + 0.0115 cholesterol-ester pool + 0.0205 CL pool + 0.5029 PC-LD pool + 0.1905 PE-LD pool + 0.0692 PI pool + 0.019 PS-LD pool + 0.0613 SM pool + 0.0096 PG-CL pool => lipid pool biomass